Organism: Roseburia intestinalis L1-82
Category: Metabolite Pathway / Metabolic
Propagated by homology from SMP0653504

## Description
The metabolism of 1-Acyl-sn-glycero-3-phosphoethanolamine compounds represents a tightly coordinated sequence of biosynthetic and degradative processes that connect lipid metabolism with central carbon pathways such as glycolysis. The pathway typically begins with the formation of glycerol 3-phosphate, generated through the NADPH-dependent reduction of dihydroxyacetone phosphate (DHAP) by glycerol-3-phosphate dehydrogenase, linking the lipid pathway to glycolytic intermediates. This glycerol 3-phosphate then serves as a foundational scaffold for phospholipid biosynthesis. In the first acylation step, glycerol-3-phosphate acyltransferase transfers an acyl group from a corresponding acyl-CoA (such as lauroyl-, myristoyl-, or palmitoyl-CoA) to the sn-1 position, producing a lysophosphatidic acid (LysoPA) species. A second acyl chain, typically unsaturated, is added at the sn-2 position by 1-acylglycerol-3-phosphate O-acyltransferase, forming a fully acylated phosphatidic acid (PA). This PA is then activated by CDP-diglyceride synthetase using cytidine triphosphate (CTP) to yield CDP-diacylglycerol (CDP-DG), a key intermediate in the biosynthesis of phospholipids. Through the action of phosphatidylserine synthase, L-serine is incorporated to form phosphatidylserine (PS), which is subsequently decarboxylated by phosphatidylserine decarboxylase to produce phosphatidylethanolamine (PE). This PE can then undergo N-acylation of its ethanolamine headgroup, catalyzed by phospholipase A1, which transfers an additional acyl group (often saturated) from an acyl-CoA to form 1-Acyl-sn-glycero-3-phosphoethanolamine (N-acyl-PE). At this point, the N-acyl-PE molecule may function as a membrane-associated signaling or structural lipid. However, it can also be routed back into central metabolism. Glycerophosphoryl diester phosphodiesterase hydrolyzes the compound to yield 1-acyl-sn-glycerol 3-phosphate, ethanolamine, and a proton. The liberated ethanolamine is further catabolized by ethanolamine ammonia-lyase, which converts it into acetaldehyde and ammonia. Acetaldehyde is then oxidized by acetaldehyde dehydrogenase in the presence of NAD⁺ and Coenzyme A to form acetyl-CoA, a core metabolic intermediate that feeds directly into the TCA cycle or glycolysis via the acetyl-CoA.

Pathway: 1-Acyl-sn-glycero-3-phosphoglycerol (N-C16:1) metabolism (SMP0677768)